Tetracycline biosynthesis in Synechococcus sp. (strain RCC307)
Subsystem of Path2Models BMID000000140568, a genome-scale metabolic model of Synechococcus sp. (strain RCC307). It holds 1 reaction and 4 genes.
The model assigns no subsystems; reactions are grouped by the KEGG pathway of their KEGG reaction, so a group may be only a fragment of its pathway. Arrows are two-way because the pipeline did not curate directions.

1. Acetyl-CoA:carbon-dioxide ligase (ADP-forming) (MNXR358_i), EC 6.4.1.2
   H(+) + malonyl-CoA(5-) + ADP + phosphate <=> acetyl-CoA(4-) + ATP + bicarbonate  (intracellular)
   Genes: SynRCC307_0032 or SynRCC307_0341 or SynRCC307_0993 or SynRCC307_1584